727.972 (emmamglass/Bacterial_Pathogens_GENRE_Database): Drug metabolism - other enzymes
Organism: Haemophilus influenzae
9 reactions and 10 genes.
The model file names no subsystems; reactions are grouped by the subsystem or pathway that their identifiers have in BiGG, VMH, KEGG or MetaCyc, so a group may be only a fragment of its pathway.
Gene identifiers with a prefix, such as hif:HIBPF_11210, appear to be sequence matches in KEGG and can belong to other species.

- PRPP + 6-Methylmercaptopurine <=> 6-Methylthioinosine-5'-monophosphate + PPi + H+ in the cytosol. 6-Methylthiopurine 5'-Monophosphate Ribonucleotide:Diphosphate Phospho-D-Ribosyltransferase (EC 2.4.2.8), encoded by hif:HIBPF_11210.
- Mercaptopurine + PRPP <=> 6-Thioinosine 5'-monophosphate + PPi + H+ in the cytosol. 6-Thioinosine 5'-Monophosphate:Diphosphate Phospho-D-Ribosyltransferase (EC 2.4.2.8), encoded by hif:HIBPF_11210.
- H2O + NAD + 6-Thioinosine 5'-monophosphate <=> 6-Thioxanthine 5'-monophosphate + NADH + H+ in the cytosol. 6-thioinosine 5'-monophosphate:NAD+ oxidoreductase (EC 1.1.1.205), encoded by hin:HI0221 or cbla:CBLAS_0458.
- H2O + ATP + L-Glutamine + 6-Thioxanthine 5'-monophosphate <=> 6-Thioguanosine monophosphate + PPi + AMP + L-Glutamate + 3 H+ in the cytosol. 6-Thioxanthine 5'-Monophosphate:L-Glutamine Amido-Ligase (Amp-Forming) (EC 6.3.5.2), encoded by hiu:HIB_02790.
- Thioguanine + PRPP <=> 6-Thioguanosine monophosphate + PPi + H+ in the cytosol. 6-Thioguanosine Monophosphate:Diphosphate Phospho-D-Ribosyltransferase (EC 2.4.2.8), encoded by hif:HIBPF_11210.
- 5'-Deoxy-5-fluorocytidine + H2O + H+ <=> Doxifluridine + NH3 in the cytosol. 5'-deoxy-5-fluorocytidine aminohydrolase (EC 3.5.4.5), encoded by hit:NTHI1816 or dau:Daud_2046.
- Floxuridine + ATP <=> 5-Fluorodeoxyuridine monophosphate + ADP + H+ in the cytosol. ATP:5-fluorodeoxyuridine 5'-phosphotransferase (EC 2.7.1.21), encoded by hip:CGSHiEE_00345.
- 5-FU + Ribose 1-phosphate => 5-Fluorouridine + Phosphate in the cytosol. 5-fluorouridine:phosphate alpha-D-ribosyltransferase (EC 2.4.2.3), encoded by hiq:CGSHiGG_04195.
- 5-Fluorouridine + ATP <=> 5-Fluorouridine monophosphate + ADP + H+ in the cytosol. ATP:5-fluorouridine 5'-phosphotransferase (EC 2.7.1.48), encoded by abat:CFX1CAM_0174 or hin:HI0132.